Beta oxidation of branched-chain fatty acids (mitochondrial) in Homo sapiens
Subsystem of model_modified (SysBioChalmers/EnzymeConstrained_humanModels), a genome-scale metabolic model of Homo sapiens. It holds 13 reactions and 9 genes.

- 4(R),8-dimethyl-nonanoyl-CoA + FAD -> 4(R),8-dimethyl-trans-2-nonenoyl-CoA + FADH2 in the mitochondria. Medium-Chain Acyl Coenzyme A Dehydrogenase (EC 1.3.8.7, 1.3.8.8), encoded by ACADL or ACADM.
- 4(R),8-dimethyl-trans-2-nonenoyl-CoA + H2O -> 3(S)-hydroxy-4(R),8-dimethyl-nonanoyl-CoA in the mitochondria. HMR_3523 (EC 4.2.1.17), encoded by HADHA or ECHS1.
- 3(S)-hydroxy-4(R),8-dimethyl-nonanoyl-CoA + NAD+ -> 3-oxo-4(R),8-dimethyl-nonanoyl-CoA + H+ + NADH in the mitochondria. HMR_3524 (EC 1.1.1.35, 1.1.1.211), encoded by HSD17B10 or HADHA or HADH.
- 3-oxo-4(R),8-dimethyl-nonanoyl-CoA + CoA -> 2(R),6-dimethyl-heptanoyl-CoA + acetyl-CoA in the mitochondria. HMR_3525 (EC 2.3.1.16, 1.1.1.211), encoded by HADHA or HADHB or ACAA2.
- 2(R),6-dimethyl-heptanoyl-CoA -> 2(S),6-dimethyl-heptanoyl-CoA in the mitochondria. HMR_3526 (EC 5.1.99.4), encoded by AMACR.
- 2(S),6-dimethyl-heptanoyl-CoA + FAD -> 2,6-dimethyl-trans-2-heptenoyl-CoA + FADH2 in the mitochondria. HMR_3527 (EC 1.3.8.7, 1.3.8.8), encoded by ACADL or ACADM.
- 2,6-dimethyl-trans-2-heptenoyl-CoA + H2O -> 3(S)-hydroxy-2(S),6-dimethyl-heptanoyl-CoA in the mitochondria. HMR_3528 (EC 4.2.1.17), encoded by HADHA or ECHS1.
- 3(S)-hydroxy-2(S),6-dimethyl-heptanoyl-CoA + NAD+ -> 3-oxo-(2S)-methylisocapryloyl-CoA + H+ + NADH in the mitochondria. HMR_3529 (EC 1.1.1.35, 1.1.1.211), encoded by HSD17B10 or HADHA or HADH.
- 3-oxo-(2S)-methylisocapryloyl-CoA + CoA -> 4-methyl-pentanoyl-CoA + propanoyl-CoA in the mitochondria. HMR_3530 (EC 2.3.1.16, 1.1.1.211), encoded by HADHA or HADHB or ACAA2.
- 4-methyl-pentanoyl-CoA + FAD -> 4-methyl-trans-2-pentenoyl-CoA + FADH2 in the mitochondria. HMR_3531 (EC 1.3.8.7, 1.3.8.8), encoded by ACADL or ACADM.
- 4-methyl-trans-2-pentenoyl-CoA + H2O -> 3(S)-hydroxy-4-methyl-pentanoyl-CoA in the mitochondria. HMR_3532 (EC 4.2.1.17), encoded by HADHA or ECHS1.
- 3(S)-hydroxy-4-methyl-pentanoyl-CoA + NAD+ -> 3-oxo-4-methyl-pentanoyl-CoA + H+ + NADH in the mitochondria. HMR_3533 (EC 1.1.1.35, 1.1.1.211), encoded by HSD17B10 or HADHA or HADH.
- 3-oxo-4-methyl-pentanoyl-CoA + CoA -> acetyl-CoA + isobutyryl-CoA in the mitochondria. HMR_3534 (EC 2.3.1.16, 1.1.1.211), encoded by HADHA or HADHB or ACAA2.

Genes: ACADL, ACADM, HADHA, ECHS1, HSD17B10, HADH, HADHB, ACAA2, AMACR